Cardiolipin Biosynthesis CL(i-13:0/21:0/a-21:0/i-21:0) (PW345079)

Organism: Mus musculus
Category: Metabolic
Propagated by homology from PW254866

Description
Cardiolipin (CL) is an important component of the inner mitochondrial membrane where it constitutes about 20% of the total lipid composition. It is essential for the optimal function of numerous enzymes that are involved in mitochondrial energy metabolism (Wikipedia). Cardiolipin biosynthesis occurs mainly in the mitochondria, but there also exists an alternative synthesis route for CDP-diacylglycerol that takes place in the endoplasmic reticulum. This second route may supplement this pathway. All membrane-localized enzymes are coloured dark green in the image. First, dihydroxyacetone phosphate (or glycerone phosphate) from glycolysis is used by the cytosolic enzyme glycerol-3-phosphate dehydrogenase [NAD(+)] to synthesize sn-glycerol 3-phosphate. Second, the mitochondrial outer membrane enzyme glycerol-3-phosphate acyltransferase esterifies an acyl-group to the sn-1 position of sn-glycerol 3-phosphate to form 1-acyl-sn-glycerol 3-phosphate (lysophosphatidic acid or LPA). Third, the enzyme 1-acyl-sn-glycerol-3-phosphate acyltransferase converts LPA into phosphatidic acid (PA or 1,2-diacyl-sn-glycerol 3-phosphate) by esterifying an acyl-group to the sn-2 position of the glycerol backbone. PA is then transferred to the inner mitochondrial membrane to continue cardiolipin synthesis. Fourth, magnesium-dependent phosphatidate cytidylyltransferase catalyzes the conversion of PA into CDP-diacylglycerol. Fifth, CDP-diacylglycerol--glycerol-3-phosphate 3-phosphatidyltransferase synthesizes phosphatidylglycerophosphate (PGP). Sixth, phosphatidylglycerophosphatase and protein-tyrosine phosphatase dephosphorylates PGP to form phosphatidylglycerol (PG). Last, cardiolipin synthase catalyzes the synthesis of cardiolipin by transferring a phosphatidyl group from a second CDP-diacylglycerol to PG. It requires a divalent metal cation cofactor.

Reactions among these elements
1. Dihydroxyacetone phosphate + NADH => Glycerol 3-phosphate + NAD; catalyst: Glycerol-3-phosphate dehydrogenase [NAD(+)], cytoplasmic (Gpd1)
2. Isotridecanoyl-CoA + Glycerol 3-phosphate => Coenzyme A + LysoPA(i-13:0/0:0); catalyst: Glycerol-3-phosphate acyltransferase

Proteins
Glycerol-3-phosphate dehydrogenase [NAD(+)], cytoplasmic (Gpd1, P13707); Glycerol-3-phosphate dehydrogenase [NAD(+)], cytoplasmic (Gpd1, Q5DTS5); 1-Acyl-sn-glycerol-3-phosphate acyltransferase epsilon (Agpat5, Q9D1E8); 1-acyl-sn-glycerol-3-phosphate acyltransferase epsilon (Agpat5, Q8CGN6); Phosphatidate cytidylyltransferase 2 (Cds2, Q99L43); Phosphatidate cytidylyltransferase 2 (Cds2, Q6NSU1); CDP-diacylglycerol--glycerol-3-phosphate 3-phosphatidyltransferase, mitochondrial (Pgs1, Q8BHF7); CDP-diacylglycerol--glycerol-3-phosphate 3-phosphatidyltransferase, mitochondrial (Pgs1, Q8R4R7); Phosphatidylglycerophosphatase and protein-tyrosine phosphatase 1 (Ptpmt1, Q66GT5); Phosphatidylglycerophosphatase and protein-tyrosine phosphatase 1 (Ptpmt1, Q9D622); Glycerol-3-phosphate acyltransferase; Cardiolipin synthase

Genes in the diagram
Gpam, Crls1

Metabolites
CDP-DG(a-21:0/i-21:0); Coenzyme A; Cytidine monophosphate; Cytidine triphosphate; Dihydroxyacetone phosphate; Glycerol 3-phosphate; Heneicosanoyl-CoA; Hydrogen Ion; Isotridecanoyl-CoA; LysoPA(i-13:0/0:0); NAD; NADH; PG(16:0/16:0); Phosphate; Pyrophosphate; Water